A KEGG organism pathway
Organism: Wolbachia endosymbiont of Howardula sp. HA_SPA (Prokaryotes > Bacteria > Alphaproteobacteria > Wolbachia)
Projected from a reference pathway through KEGG orthologs, so not all of it need apply to this organism.
Only part of this genome's gene assignments is listed here.

## Reactions
  L-Glutamate <=> Ammonia. L-Glutamate + NAD+ + H2O <=> 2-Oxoglutarate + Ammonia + NADH + H+ (R00243, EC 1.4.1.2). Catalysed by glutamate dehydrogenase: MC061_02080.

This pathway is Nitrogen metabolism - Wolbachia endosymbiont of Howardula sp. HA_SPA.
KEGG pathway wenh00910
Class: Metabolism > Energy metabolism
